One subsystem of Lactobacillus crispatus 2029 (Tjmoutinho/Lactobacillus), a genome-scale metabolic model of Lactobacillus crispatus 2029: 15 reactions and 17 genes.
The model file names no subsystems; reactions are grouped by the subsystem or pathway that their identifiers have in BiGG, VMH, KEGG or MetaCyc, so a group may be only a fragment of its pathway.

1. ATP:L-aspartate 4-phosphotransferase, EC 2.7.2.4
   ATP + L-Aspartate <=> ADP + 4-Phospho-L-aspartate  (cytosol)
   Genes: 1381118_._3_._peg_._1715 or 1381118_._3_._peg_._1716 or 1381118_._3_._peg_._2168

2. L-Aspartate-4-semialdehyde:NADP+ oxidoreductase (phosphorylating), EC 1.2.1.11
   NADPH + H+ + 4-Phospho-L-aspartate => NADP + Phosphate + L-Aspartate4-semialdehyde  (cytosol)
   Genes: 1381118_._3_._peg_._1708 or 1381118_._3_._peg_._1708

3. L-Homoserine:NAD+ oxidoreductase, EC 1.1.1.3
   NAD + L-Homoserine <=> NADH + H+ + L-Aspartate4-semialdehyde  (cytosol)
   Genes: 1381118_._3_._peg_._2166 or 1381118_._3_._peg_._2166

4. L-Homoserine:NADP+ oxidoreductase, EC 1.1.1.3
   NADP + L-Homoserine <=> NADPH + H+ + L-Aspartate4-semialdehyde  (cytosol)
   Genes: 1381118_._3_._peg_._2166 or 1381118_._3_._peg_._2166

5. ATP:(R)-glycerate 3-phosphotransferase, EC 2.7.1.31
   ATP + Glycerate <=> ADP + H+ + 3-Phosphoglycerate  (cytosol)
   Genes: 1381118_._3_._peg_._2311 or 1381118_._3_._peg_._2513

6. 5,10-Methylenetetrahydrofolate:glycine hydroxymethyltransferase, EC 2.1.2.1
   H2O + Glycine + 5-10-Methylenetetrahydrofolate <=> L-Serine + Tetrahydrofolate  (cytosol)
   Genes: 1381118_._3_._peg_._226

7. L-serine ammonia-lyase, EC 4.2.1.13, 4.3.1.17, 4.3.1.19
   L-Serine => NH3 + Pyruvate  (cytosol)
   Genes: (1381118_._3_._peg_._921 or 1381118_._3_._peg_._922) and 1381118_._3_._peg_._923

8. D-Glycerate:NADP+ 2-oxidoreductase, EC 1.1.1.79, 1.1.1.81
   NADP + Glycerate <=> NADPH + H+ + Hydroxypyruvate  (cytosol)
   Genes: 1381118_._3_._peg_._464 or 1381118_._3_._peg_._464

9. D-Glycerate:NAD+ 2-oxidoreductase, EC 1.1.1.26, 1.1.1.29, 1.1.1.81
   NAD + Glycerate <=> NADH + H+ + Hydroxypyruvate  (cytosol)
   Genes: 1381118_._3_._peg_._464 or 1381118_._3_._peg_._464 or 1381118_._3_._peg_._464

10. ATP:L-homoserine O-phosphotransferase, EC 2.7.1.39
   ATP + L-Homoserine <=> ADP + H+ + O-Phospho-L-homoserine  (cytosol)
   Genes: 1381118_._3_._peg_._2165

11. O-phospho-L-homoserine phosphate-lyase (adding water;L-threonine-forming), EC 4.2.3.1, 4.2.99.2
   H2O + O-Phospho-L-homoserine => Phosphate + L-Threonine  (cytosol)
   Genes: 1381118_._3_._peg_._2167

12. rxn12191, EC 1.1.1.-, 1.1.1.1
   NADP + Choline <=> NADPH + H+ + Betaine aldehyde  (cytosol)
   Genes: 1381118_._3_._peg_._1363 or 1381118_._3_._peg_._1364 or 1381118_._3_._peg_._147

13. choline dehydrogenase, EC 1.1.1.1
   NAD + Choline <=> NADH + H+ + Betaine aldehyde  (cytosol)
   Genes: 1381118_._3_._peg_._1363 or 1381118_._3_._peg_._1364 or 1381118_._3_._peg_._147

14. (R)-1-Aminopropan-2-ol:NAD+ oxidoreductase, EC 1.1.1.75
   NAD + 1-Aminopropan-2-ol => NADH + H+ + Aminoacetone  (cytosol)

15. Aminoacetone:oxygen oxidoreductase(deaminating)(flavin-containing), EC 1.4.3.21, 1.4.3.4
   H2O + O2 + Aminoacetone => NH3 + H2O2 + 2-Oxopropanal  (cytosol)

Subsystem: Glycine, serine and threonine metabolism